A KEGG organism pathway
Organism: Zymomonas mobilis subsp. mobilis ATCC 10988 (Prokaryotes > Bacteria > Alphaproteobacteria > Zymomonas)
Genes are placed on KEGG's reference pathway by orthology. The organism may not use every step.

## Genes
* Zmob_0105: single-stranded-DNA-specific exonuclease RecJ [K07462; EC 3.1.-.-]
* Zmob_1587: single-strand binding protein [K03111]
* Zmob_1551: DNA replication and repair protein RecF [K03629]
* Zmob_0607: DNA repair protein RecO [K03584]
* Zmob_0480: recombination protein RecR [K06187]
* Zmob_0162: recA protein [K03553]
* Zmob_0789: DNA polymerase I [K02335; EC 2.7.7.7]
* Zmob_0678: Holliday junction DNA helicase RuvA [K03550]
* Zmob_0675: Holliday junction DNA helicase RuvB [K03551; EC 5.6.2.4]
* Zmob_0679: crossover junction endodeoxyribonuclease RuvC [K01159; EC 3.1.21.10]
* Zmob_1495: helicase domain protein [K03655; EC 5.6.2.4]
* Zmob_1590: DNA polymerase III, alpha subunit [K02337; EC 2.7.7.7]
* Zmob_0327: DNA polymerase III, beta subunit [K02338; EC 2.7.7.7]
* Zmob_0436: DNA polymerase III, subunits gamma and tau [K02343; EC 2.7.7.7]
* Zmob_1676: DNA polymerase III, delta subunit [K02340; EC 2.7.7.7]
* Zmob_0229: DNA-directed DNA polymerase [K02341; EC 2.7.7.7]
* Zmob_0766: DNA polymerase III, epsilon subunit [K02342; EC 2.7.7.7]
* Zmob_0041: DNA polymerase III chi subunit HolC [K02339; EC 2.7.7.7]
* Zmob_1245: primosomal protein N' [K04066; EC 5.6.2.4]

Name of this pathway: Homologous recombination - Zymomonas mobilis subsp. mobilis ATCC 10988
KEGG pathway zmm03440
Class: Genetic Information Processing > Replication and repair
